Cell Envelope Biosynthesis in Gracilibacillus timonensis Marseille P2481
Subsystem of EMBL GEMs Gracilibacillus timonensis Marseille P2481, a genome-scale metabolic model of Gracilibacillus timonensis Marseille P2481. It holds 60 reactions and 35 genes.
The model file names no subsystems; reactions are grouped by the subsystem or pathway that their identifiers have in BiGG, VMH, KEGG or MetaCyc, so a group may be only a fragment of its pathway.

- 2 D-Alanine + ATP <-> ADP + D-Alanyl-D-alanine + H+ + Phosphate in the cytosol. D-alanine-D-alanine ligase (reversible) (EC 6.3.2.4), encoded by WP_066187308.1 or WP_066188871.1 or WP_066192871.1.
- D-Alanyl-D-alanine + ATP + UDP-N-acetylmuramoyl-L-alanyl-D-gamma-glutamyl-meso-2,6-diaminopimelate -> ADP + H+ + Phosphate + UDP-N-acetylmuramoyl-L-alanyl-D-glutamyl-meso-2,6-diaminopimeloyl-D-alanyl-D-alanine in the cytosol. UDP-N-acetylmuramoyl-L-alanyl-D-glutamyl-meso-2,6-diaminopimeloyl-D-alanyl-D-alanine synthetase (EC 6.3.2.10), encoded by WP_066187306.1.
- Undecaprenyl phosphate + UDP-N-acetylmuramoyl-L-alanyl-D-glutamyl-meso-2,6-diaminopimeloyl-D-alanyl-D-alanine -> Undecaprenyl-diphospho-N-acetylmuramoyl-L-alanyl-D-glutamyl-meso-2,6-diaminopimeloyl-D-alanyl-D-alanine + UMP in the cytosol. Phospho-N-acetylmuramoyl-pentapeptide-transferase (meso-2,6-diaminopimelate) (EC 2.7.8.13), encoded by WP_066192865.1.
- UDP-N-acetyl-D-glucosamine + Undecaprenyl-diphospho-N-acetylmuramoyl-L-alanyl-D-glutamyl-meso-2,6-diaminopimeloyl-D-alanyl-D-alanine -> H+ + Undecaprenyl-diphospho-N-acetylmuramoyl-(N-acetylglucosamine)-L-ala-D-glu-meso-2,6-diaminopimeloyl-D-ala-D-ala + UDP in the cytosol. UDP-N-acetylglucosamine-N-acetylmuramyl-(pentapeptide)pyrophosphoryl-undecaprenol N-acetylglucosamine transferase (EC 2.4.1.227), encoded by WP_066191813.1.
- Undecaprenyl-diphospho-N-acetylmuramoyl-(N-acetylglucosamine)-L-ala-D-glu-meso-2,6-diaminopimeloyl-D-ala-D-ala [cytosol] <-> Undecaprenyl-diphospho-N-acetylmuramoyl-(N-acetylglucosamine)-L-ala-D-glu-meso-2,6-diaminopimeloyl-D-ala-D-ala [extracellular space]. PBP substrate translocator, encoded by WP_066192872.1.
- Two linked disacharide pentapeptide murein units (uncrosslinked, middle of chain) + Undecaprenyl-diphospho-N-acetylmuramoyl-(N-acetylglucosamine)-L-ala-D-glu-meso-2,6-diaminopimeloyl-D-ala-D-ala -> H+ + Three linked disacharide pentapeptide murein units (uncrosslinked, middle of chain) + Undecaprenyl diphosphate in the extracellular space. Murein polymerizing transglycosylase 2 (three linked units), encoded by WP_066193265.1.
- Three linked disacharide pentapeptide murein units (uncrosslinked, middle of chain) -> 2 D-Alanine + Three disacharide linked murein units (pentapeptide crosslinked tetrapeptide (A2pm->D-ala) tetrapeptide corsslinked tetrapeptide (A2pm->D-ala)) (middle of chain) in the extracellular space. Murein crosslinking transpeptidase 1A:(A2pm->D-ala) (periplasm), encoded by WP_066193265.1.
- H2O + Three disacharide linked murein units (pentapeptide crosslinked tetrapeptide (A2pm->D-ala) tetrapeptide corsslinked tetrapeptide (A2pm->D-ala)) (middle of chain) -> D-Alanine + Three disacharide linked murein units (tetrapeptide crosslinked tetrapeptide (A2pm->D-ala) & tetrapeptide corsslinked tetrapeptide (A2pm->D-ala)) (middle of chain) in the extracellular space. Murein D,D-carboxypeptidase (murein5px4px4p) (periplasm) (EC 3.4.16.4), encoded by WP_066190983.1 or WP_078060229.1.
- H2O + Undecaprenyl diphosphate -> H+ + Phosphate + Undecaprenyl phosphate in the extracellular space. Undecaprenyl-diphosphatase (periplasm), encoded by WP_066196540.1.
- 2 Undecaprenyl-diphospho-N-acetylmuramoyl-(N-acetylglucosamine)-L-ala-D-glu-meso-2,6-diaminopimeloyl-D-ala-D-ala -> 2 H+ + Two linked disacharide pentapeptide murein units (uncrosslinked, middle of chain) + 2 Undecaprenyl diphosphate in the extracellular space. Murein polymerizing transglycosylase, encoded by WP_066193265.1.
- Two linked disacharide pentapeptide murein units (uncrosslinked, middle of chain) -> D-Alanine + Two disacharide linked murein units, pentapeptide crosslinked tetrapeptide (A2pm->D-ala) (middle of chain) in the extracellular space. Murein crosslinking transpeptidase 1A:(A2pm->D-ala) (periplasm), encoded by WP_066193265.1.
- H2O + Two disacharide linked murein units, pentapeptide crosslinked tetrapeptide (A2pm->D-ala) (middle of chain) -> D-Alanine + Two disacharide linked murein units, tetrapeptide corsslinked tetrapeptide (A2pm->D-ala) (middle of chain) in the extracellular space. Murein D,D-carboxypeptidase (murein5px4p) (periplasm) (EC 3.4.16.4), encoded by WP_066190983.1 or WP_078060229.1.
- Two linked disacharide pentapeptide murein units (uncrosslinked, middle of chain) -> D-Alanyl-D-alanine + Two disacharide linked murein units, pentapeptide corsslinked tripeptide (A2pm->A2pm) (middle of chain) in the extracellular space. Murein crosslinking transpeptidase 1B:(A2pm->A2pm) (periplasm), encoded by WP_066193265.1.
- H2O + Two linked disacharide pentapeptide murein units (uncrosslinked, middle of chain) -> D-Alanine + Two linked disacharide pentapeptide and tetrapeptide murein units (uncrosslinked, middle of chain) in the extracellular space. Murein D,D-carboxypeptidase (murein5p5p) (periplasm) (EC 3.4.16.4), encoded by WP_066190983.1 or WP_078060229.1.
- H2O + Two linked disacharide pentapeptide and tetrapeptide murein units (uncrosslinked, middle of chain) -> D-Alanine + Two linked disacharide tetrapeptide murein units (uncrosslinked, middle of chain) in the extracellular space. Murein D,D-carboxypeptidase (murein5p4p) (periplasm) (EC 3.4.16.4), encoded by WP_066190983.1 or WP_078060229.1.
- H2O + Palmitoyl-CoA (n-C16:0CoA) -> CoA + H+ + Hexadecanoate (n-C16:0) in the cytosol. Fatty-acid-CoA thioesterase (hexadecanoate) (EC 3.1.2.22), encoded by WP_066191083.1.
- Acyl carrier protein + ATP + Hexadecanoate (n-C16:0) -> AMP + Palmitoyl-ACP (n-C16:0ACP) + Diphosphate in the cytosol. Acyl-[acyl-carrier-protein] synthetase  (n-C16:0) (EC 6.2.1.20), no gene assigned.
- H+ + Malonyl-[acyl-carrier protein] + Palmitoyl-ACP (n-C16:0ACP) -> 3-Oxooctadecanoyl-[acyl-carrier protein] + Acyl carrier protein + CO2 in the cytosol. 3-oxoacyl-[acyl-carrier-protein] synthase (n-C18:0) (EC 2.3.1.41), no gene assigned.
- 3-Oxooctadecanoyl-[acyl-carrier protein] + H+ + NADPH <-> (R)-3-Hydroxyoctadecanoyl-[acyl-carrier protein] + NADP+ in the cytosol. 3-oxoacyl-[acyl-carrier-protein] reductase (n-C18:0) (EC 1.1.1.100), encoded by WP_066186849.1 or WP_066187858.1 or WP_066188958.1 or WP_066189669.1.
- (R)-3-Hydroxyoctadecanoyl-[acyl-carrier protein] -> H2O + Trans-octadec-2-enoyl-[acyl-carrier protein] in the cytosol. 3-hydroxyacyl-[acyl-carrier-protein] dehydratase (n-C18:0) (EC 4.2.1.61), no gene assigned.
- H+ + NADH + Trans-octadec-2-enoyl-[acyl-carrier protein] -> NAD+ + Octadecanoyl-ACP (n-C18:0ACP) in the cytosol. Enoyl-[acyl-carrier-protein] reductase (NADH) (n-C18:0) (EC 1.3.1.9), encoded by WP_066187277.1.
- Acyl carrier protein + ATP + Hexadecenoate (n-C16:1) -> AMP + Cis-hexadec-9-enoyl-[acyl-carrier protein] (n-C16:1) + Diphosphate in the cytosol. Acyl-[acyl-carrier-protein] synthetase  (n-C16:1), no gene assigned.
- H+ + Cis-hexadec-9-enoyl-[acyl-carrier protein] (n-C16:1) + Malonyl-[acyl-carrier protein] -> 3-oxo-cis-vacc-11-enoyl-[acyl-carrier protein] + Acyl carrier protein + CO2 in the cytosol. 3-oxoacyl-[acyl-carrier-protein] synthase (n-C18:1) (EC 2.3.1.179), no gene assigned.
- 3-oxo-cis-vacc-11-enoyl-[acyl-carrier protein] + H+ + NADPH -> (R)-3-hydroxy-cis-vacc-11-enoyl-[acyl-carrier protein] + NADP+ in the cytosol. 3-oxoacyl-[acyl-carrier-protein] reductase (n-C18:1) (EC 1.1.1.100), encoded by WP_066186849.1 or WP_066187858.1 or WP_066188958.1 or WP_066189669.1.
- (R)-3-hydroxy-cis-vacc-11-enoyl-[acyl-carrier protein] -> H2O + Trans-3-cis-11-vacceoyl-[acyl-carrier protein] in the cytosol. 3-hydroxyacyl-[acyl-carrier-protein] dehydratase (n-C18:1) (EC 4.2.1.61), no gene assigned.
- H+ + NADH + Trans-3-cis-11-vacceoyl-[acyl-carrier protein] -> NAD+ + Cis-octadec-11-enoyl-[acyl-carrier protein] (n-C18:1) in the cytosol. Enoyl-[acyl-carrier-protein] reductase (NADH) (n-C18:1) (EC 1.3.1.9), encoded by WP_066187277.1.
- Acyl carrier protein + ATP + Octadecenoate (n-C18:1) -> AMP + Cis-octadec-11-enoyl-[acyl-carrier protein] (n-C18:1) + Diphosphate in the cytosol. Acyl-[acyl-carrier-protein] synthetase  (n-C18:1), no gene assigned.
- Acyl carrier protein + ATP + Octadecanoate (n-C18:0) -> AMP + Octadecanoyl-ACP (n-C18:0ACP) + Diphosphate in the cytosol. Acyl-[acyl-carrier-protein] synthetase  (n-C18:0) (EC 6.2.1.20), no gene assigned.
- ATP [cytosol] + CoA [cytosol] + H+ [periplasm] + Hexadecenoate (n-C16:1) [periplasm] -> AMP [cytosol] + H+ [cytosol] + Hexadecenoyl-CoA (n-C16:1CoA) [cytosol] + Diphosphate [cytosol]. Fatty-acid-CoA ligase (hexadecenoate transport via vectoral Co-A coupling), no gene assigned.
- H2O + Hexadecenoyl-CoA (n-C16:1CoA) -> CoA + H+ + Hexadecenoate (n-C16:1) in the cytosol. Fatty-acid-CoA thioesterase (hexadecenoate), encoded by WP_066191083.1.
- ATP [cytosol] + CoA [cytosol] + H+ [periplasm] + Octadecenoate (n-C18:1) [periplasm] -> AMP [cytosol] + H+ [cytosol] + Octadecenoyl-CoA (n-C18:1CoA) [cytosol] + Diphosphate [cytosol]. Fatty-acid-CoA ligase (octadecenoate transport via vectoral Co-A coupling), no gene assigned.
- Acetyl-CoA + D-Glucosamine 1-phosphate -> N-Acetyl-D-glucosamine 1-phosphate + CoA + H+ in the cytosol. Glucosamine-1-phosphate N-acetyltransferase (EC 2.3.1.157), encoded by WP_066185700.1.
- N-Acetyl-D-glucosamine 1-phosphate + H+ + UTP -> Diphosphate + UDP-N-acetyl-D-glucosamine in the cytosol. UDP-N-acetylglucosamine diphosphorylase (EC 2.7.7.23), encoded by WP_066185700.1.
- Phosphoenolpyruvate + UDP-N-acetyl-D-glucosamine -> Phosphate + UDP-N-acetyl-3-O-(1-carboxyvinyl)-D-glucosamine in the cytosol. UDP-N-acetylglucosamine 1-carboxyvinyltransferase (EC 2.5.1.7), encoded by WP_066188073.1 or WP_066189016.1.
- H+ + NADPH + UDP-N-acetyl-3-O-(1-carboxyvinyl)-D-glucosamine -> NADP+ + UDP-N-acetylmuramate in the cytosol. UDP-N-acetylenolpyruvoylglucosamine reductase (EC 1.3.1.98), encoded by WP_066187589.1.
- L-Alanine + ATP + UDP-N-acetylmuramate -> ADP + H+ + Phosphate + UDP-N-acetylmuramoyl-L-alanine in the cytosol. UDP-N-acetylmuramoyl-L-alanine synthetase (EC 6.3.2.8), encoded by WP_066195054.1.
- ATP + D-Glutamate + UDP-N-acetylmuramoyl-L-alanine -> ADP + H+ + Phosphate + UDP-N-acetylmuramoyl-L-alanyl-D-glutamate in the cytosol. UDP-N-acetylmuramoyl-L-alanyl-D-glutamate synthetase (EC 6.3.2.9), encoded by WP_066192866.1.
- Meso-2,6-Diaminoheptanedioate + ATP + UDP-N-acetylmuramoyl-L-alanyl-D-glutamate -> ADP + H+ + Phosphate + UDP-N-acetylmuramoyl-L-alanyl-D-gamma-glutamyl-meso-2,6-diaminopimelate in the cytosol. UDP-N-acetylmuramoyl-L-alanyl-D-glutamyl-meso-2,6-diaminopimelate synthetase (EC 6.3.2.13), encoded by WP_066192863.1.
- CTP + D-Glucose 1-phosphate + H+ <-> Diphosphate + CDP-glucose in the cytosol. Alpha-D-glucose cytidylyltransferase (EC 2.7.7.33), no gene assigned.
- CDP-glucose -> H2O + CDP-4-dehydro-6-deoxy-D-glucose in the cytosol. CDP glucose 4 6 dehydratase (EC 4.2.1.45), no gene assigned.
- H+ + NADH + CDP-4-dehydro-6-deoxy-D-glucose -> H2O + NAD+ + CDP-4-dehydro-3-6-dideoxy-D-glucose in the cytosol. CDP 4 dehydro 6 deoxyglucose reductase, no gene assigned.
- H+ + NADH + CDP-4-dehydro-3-6-dideoxy-D-glucose -> NAD+ + CDP-abequose in the cytosol. CDP abequose synthase, no gene assigned.
- CDP-abequose + Undecaprenyl diphosphate galactose-rhamnose-mannose -> CDP + H+ + Undecaprenyl diphosphate galactose-rhamnose-mannose-abequose in the cytosol. Abequosyl transferase, no gene assigned.
- Acetyl-CoA + Undecaprenyl diphosphate galactose-rhamnose-mannose-abequose -> CoA + Undecaprenyl diphosphate galactose-rhamnose-mannose-abequose-acetyl in the cytosol. O-antigen Acetyl-Transferase, no gene assigned.
- DTTP + D-Glucose 1-phosphate + H+ -> DTDPglucose + Diphosphate in the cytosol. Glucose-1-phosphate thymidylyltransferase (EC 2.7.7.24), encoded by WP_066186721.1.
- DTDPglucose -> DTDP-4-dehydro-6-deoxy-D-glucose + H2O in the cytosol. DTDPglucose 4,6-dehydratase (EC 4.2.1.46), encoded by WP_066190207.1 or WP_066190251.1.
- DTDP-4-dehydro-6-deoxy-D-glucose -> DTDP-4-dehydro-6-deoxy-L-mannose in the cytosol. DTDP-4-dehydrorhamnose 3,5-epimerase (EC 5.1.3.13), encoded by WP_066187360.1.
- DTDP-4-dehydro-6-deoxy-L-mannose + H+ + NADPH -> DTDP-L-rhamnose + NADP+ in the cytosol. DTDP-4-dehydrorhamnose reductase (EC 1.1.1.133), no gene assigned.
- DTDP-L-rhamnose + Undecaprenyl diphosphate galactose -> DTDP + H+ + Undecaprenyl diphosphate galactose-rhamnose in the cytosol. Rhamnosyl transferase, no gene assigned.
- GDP-D-mannose + Undecaprenyl diphosphate galactose-rhamnose -> GDP + H+ + Undecaprenyl diphosphate galactose-rhamnose-mannose in the cytosol. Mannosyl transferase, no gene assigned.
- D-Glucose 1-phosphate + H+ + UTP -> Diphosphate + UDPglucose in the cytosol. UTP-glucose-1-phosphate uridylyltransferase (irreversible) (EC 2.7.7.9), encoded by WP_066190665.1.
- H2O + 2 NAD+ + UDPglucose -> 3 H+ + 2 NADH + UDP-D-glucuronate in the cytosol. UDPglucose 6-dehydrogenase (EC 1.1.1.22), encoded by WP_066191303.1.
- D-Fructose 6-phosphate + L-Glutamine -> D-Glucosamine 6-phosphate + L-Glutamate in the cytosol. Glutamine-fructose-6-phosphate transaminase (EC 2.6.1.16), encoded by WP_066188889.1.
- D-Glucosamine 1-phosphate <-> D-Glucosamine 6-phosphate in the cytosol. Phosphoglucosamine mutase (EC 5.4.2.10), encoded by WP_066188913.1.
- D-Glutamate <-> L-Glutamate in the cytosol. Glutamate racemase (EC 5.1.1.3), encoded by WP_066194516.1.
- GDP + H+ + D-Mannose 1-phosphate -> GDP-D-mannose + Phosphate in the cytosol. Mannose-1-phosphate guanylyltransferase (GDP) (EC 2.7.7.22), no gene assigned.
- H2O + Two linked disacharide pentapeptide and tripeptide murein units (uncrosslinked, middle of chain) -> D-Alanine + Two linked disacharide tetrapeptide and tripeptide murein units (uncrosslinked, middle of chain) in the extracellular space. Murein D,D-carboxypeptidase (murein5p3p) (periplasm) (EC 3.4.16.4), encoded by WP_066190983.1 or WP_078060229.1.
- H2O + 1D-myo-Inositol 1-phosphate -> Myo-Inositol + Phosphate in the cytosol. Myo-inositol 1-phosphatase (EC 3.1.3.25), encoded by WP_066192788.1.
- H2O + Undecaprenyl diphosphate -> H+ + Phosphate + Undecaprenyl phosphate in the cytosol. Undecaprenyl-diphosphatase, encoded by WP_066187067.1 or WP_066196540.1.
- 2 H+ + Undecaprenyl phosphate + UDPgalactose -> UMP + Undecaprenyl diphosphate galactose in the cytosol. Undecaprenol-phosphate galactosephosphotransferase, no gene assigned.

Genes: WP_066186849.1, WP_066187858.1, WP_066188958.1, WP_066189669.1, WP_066187308.1, WP_066188871.1, WP_066192871.1, WP_066187277.1, WP_066191083.1, WP_066185700.1, WP_066186721.1, WP_066190665.1, WP_066188889.1, WP_066194516.1, WP_066193265.1, WP_066190983.1, WP_078060229.1, WP_066192788.1, WP_066192865.1, WP_066188913.1, WP_066187360.1, WP_066190207.1, WP_066190251.1, WP_066192863.1, WP_066192872.1, WP_066188073.1, WP_066189016.1, WP_066191813.1, WP_066192866.1, WP_066195054.1, WP_066187589.1, WP_066187067.1, WP_066196540.1, WP_066191303.1, WP_066187306.1